AGORA2 Escherichia coli KTE209: Reactions with no subsystem
Organism: Escherichia coli KTE209
41 reactions and 20 genes.

reaction | equation | compartment | EC | gene rule | PMID
ATP synthase (four protons for one ATP), periplasmatic | ADP [cytosol] + 4 H+ [periplasm] + phosphate [cytosol] → ATP [cytosol] + H2O [cytosol] + 3 H+ [cytosol] | several | - | - | -
cytochrome oxidase bd (ubiquinol-8: 2 protons), periplasmatic | 2 H+ [cytosol] + 0.5 O2 [cytosol] + Ubiquinol-8 [cytosol] → H2O [cytosol] + 2 H+ [periplasm] + Ubiquinone-8 [cytosol] | several | - | - | -
formate dehydrogenase (quinone-8: 2 protons), periplasmatic | Formate [cytosol] + 3 H+ [cytosol] + Ubiquinone-8 [cytosol] → CO2 [cytosol] + 2 H+ [periplasm] + Ubiquinol-8 [cytosol] | several | - | - | -
FMNH2-dependent monooxygenase | Reduced FMN + Isethionic acid + O2 → FMN + glycolaldehyde + H2O + H+ + Sulfite | cytosol | 1.14.14.5 | A15S_RS06265 or WP_000055976.1 | -
FMNH2-dependent monooxygenase (methanesulfonate) | Reduced FMN + methanesulfonate + O2 → formaldehyde + FMN + H2O + H+ + Sulfite | cytosol | 1.14.14.34, 1.14.14.5, 1.14.14. | WP_000055976.1 or A15S_RS06265 | -
FMNH2-dependent monooxygenase (ethanesulfonate) | ethanesulfonate + Reduced FMN + O2 → Acetaldehyde + FMN + H2O + H+ + Sulfite | cytosol | - | A15S_RS06265 or WP_000055976.1 | -
FMNH2-dependent monooxygenase (butanesulfonate) | butanesulfonate + Reduced FMN + O2 → Butanal + FMN + H2O + H+ + Sulfite | cytosol | 1.14.14.5 | A15S_RS06265 or WP_000055976.1 | -
FMN-dependent monooxygenase (hexanesulfonate) | Reduced FMN + hexanesulfonate + O2 → FMN + H2O + H+ + hexanal + Sulfite | cytosol | - | A15S_RS06265 or WP_000055976.1 | -
FMNH2-dependent monooxygenase (sulfoacetate) | Reduced FMN + O2 + sulfoacetate → FMN + glyoxylate + H2O + H+ + Sulfite | cytosol | - | WP_000055976.1 or A15S_RS06265 | -
Fe2 NAD oxidoreductase | 2 Fe2+ + H+ + NAD+ ⇌ 2 Fe3+ + NADH | cytosol | - | A15S_RS06855 | -
bio1 | 0.0030965 10-Formyltetrahydrofolate + 0.0030965 2-Demethylmenaquinone 8 + 0.0030965 5-Methyltetrahydrofolate + 0.0030965 acyl carrier protein + 0.025011 Peptidoglycan polymer (n subunits) + 0.0030965 Adenosylcobalamin + 0.42793 L-alanine + 0.0030965 S-Adenosyl-L-methionine + 0.2467 L-arginine + 0.20083 L-asparagine + 0.20083 L-aspartate + 40.1102 ATP + 0.0030965 calcium(2+) + 0.0030965 Chloride + 0.010648 cardiolipin (tetraoctadecanoyl, n-C18:0) + 0.010648 cardiolipin (14-methyl-hexadecanoyl, anteiso-C17) + 0.010648 cardiolipin (15-methyl-hexadecanoyl, iso-C17) + 0.0030965 CoA + 0.0030965 Co2+ + 0.025011 core oligosaccharide lipid A + 0.084104 CTP + 0.0030965 Cu2+ + 0.076147 L-cysteine + 0.015732 dATP + 0.016309 dCTP + 0.016309 dGTP + DNA replication + 0.02504 dTDP-L-rhamnose + 0.015732 dTTP + 0.0030965 FAD + 0.0030965 Fe2+ + 0.0030965 Fe3+ + 0.21909 L-glutamine + 0.21909 L-glutamate + 0.50987 Glycine + 0.0030965 Reduced glutathione + 0.13541 GTP + 35.5403 H2O + 0.079264 L-histidine + 0.2418 L-isoleucine + 0.0030965 potassium + 0.02504 KDO(2)-lipid IV(A) with laurate + 0.37539 L-leucine + 0.28544 L-lysine + 0.1278 L-methionine + 0.0030965 magnesium + 0.0030965 Mn2+ + 0.0030965 Menaquinone 8 + 0.0030965 NAD+ + 0.0030965 NADP+ + 0.010648 phosphatidylethanolamine (dioctadecanoyl, n-C18:0) + 0.010648 Phosphatidylethanolamine (14-methyl-hexadecanoyl, anteiso-C17) + 0.010648 Phosphatidylethanolamine (15-methyl-hexadecanoyl, iso-C17) + 0.010648 Phosphatidylglycerol (dioctadecanoyl, n-C18:0) + 0.010648 Phosphatidylglycerol (14-methyl-hexadecanoyl, anteiso-C17) + 0.010648 Phosphatidylglycerol (15-methyl-hexadecanoyl, iso-C17) + 0.15452 L-phenylalanine + 0.0030965 Protoheme + 0.18435 L-proline + Protein biosynthesis + 0.0030965 Putrescine + 0.0030965 Pyridoxal 5-phosphate + 0.0030965 Ubiquinone-8 + 0.0030965 Riboflavin + RNA transcription + 0.17946 L-serine + 0.0030965 Siroheme + 0.0030965 sulfate + 0.0030965 Spermidine + 0.0030965 5,6,7,8-Tetrahydrofolate + 0.0030965 Thiamine diphosphate + 0.21107 L-threonine + 0.047202 L-tryptophan + 0.12068 L-tyrosine + 0.025011 Undecaprenyl diphosphate + 0.090832 UTP + 0.35223 L-valine + 0.0030965 Zinc → 0.025011 Peptidoglycan polymer (n-1 subunits) + 40 ADP + 0.0030965 apoprotein + Produced biomass + 0.0030965 Cobinamide + 0.0030965 5,6-Dimethylbenzimidazole + 40 H+ + 39.9969 phosphate + 0.4846 Diphosphate | cytosol | - | - | -
flavin reductase (NAD) | H+ + NADH + Riboflavin → NAD+ + Reduced riboflavin | cytosol | 1.5.1.36, 1.5.1.41 | A15S_RS07985 | -
frdo | Reduced ferredoxin + NADP+ → Oxidized ferredoxin + H+ + NADPH | cytosol | 1.18.1.2 | A15S_RS13270 or WP_000796345.1 | -
hydrogen:ferredoxin oxidoreductase | Reduced ferredoxin → Oxidized ferredoxin + Hydrogen | cytosol | 1.12.7.2 | - | -
hydrogenase (ubiquinone-8: 2 protons), periplasmatic | Hydrogen [cytosol] + 2 H+ [cytosol] + Ubiquinone-8 [cytosol] → 2 H+ [periplasm] + Ubiquinol-8 [cytosol] | several | - | - | -
Hydrogenase (menaquinone8: 2 protons), periplasmatic | Hydrogen [cytosol] + 2 H+ [cytosol] + Menaquinone 8 [cytosol] → 2 H+ [periplasm] + Menaquinol 8 [cytosol] | several | - | - | -
Cytochrome oxidase, proton pump (Menaquinol), periplasmatic | 4 H+ [cytosol] + Menaquinol 8 [cytosol] + 0.5 O2 [cytosol] → H2O [cytosol] + 4 H+ [periplasm] + Menaquinone 8 [cytosol] | several | - | - | -
NADH dehydrogenase (menaquinone-8 & 0 protons) | H+ + Menaquinone 8 + NADH → Menaquinol 8 + NAD+ | cytosol | 1.6.5.3 | WP_001295966.1 or A15S_RS05510 | -
cytochrome oxidase bd (menaquinol-8: 2 protons), periplasmatic | 2 H+ [cytosol] + Menaquinol 8 [cytosol] + 0.5 O2 [cytosol] → H2O [cytosol] + 2 H+ [periplasm] + Menaquinone 8 [cytosol] | several | - | - | -
Dimethyl sulfoxide reductase (Menaquinol 8) | Dimethyl sulfoxide + Menaquinol 8 → Dimethyl sulfide + H2O + Menaquinone 8 | cytosol | 1.8.5.3 | A15S_RS06450 and A15S_RS06445 and A15S_RS06440 | -
Dimethyl sulfoxide reductase (Menaquinol), periplasmatic | Dimethyl sulfoxide [periplasm] + Menaquinol 8 [cytosol] → Dimethyl sulfide [periplasm] + H2O [periplasm] + Menaquinone 8 [cytosol] | several | - | - | -
Ammonia-forming cytochrome c nitrite reductase, periplasmic (Menaquinol), periplasmatic | 2 H+ [periplasm] + 3 Menaquinol 8 [cytosol] + Nitrite [periplasm] → 2 H2O [periplasm] + 3 Menaquinone 8 [cytosol] + Ammonium [periplasm] | several | - | - | -
Nitrate reductase (Menaquinol-8), periplasmatic | 2 H+ [cytosol] + Menaquinol 8 [cytosol] + Nitrate [cytosol] → H2O [cytosol] + 2 H+ [periplasm] + Menaquinone 8 [cytosol] + Nitrite [cytosol] | several | - | - | -
nitrite Reductase (NADH) | 5 H+ + 3 NADH + Nitrite → 2 H2O + 3 NAD+ + Ammonium | cytosol | 1.7.1.15 | 1181755.3.1490_50.peg or 1181755.3.1491_51.peg | -
Nitrite reductase (NADP) | 5 H+ + 3 NADPH + Nitrite → 2 H2O + 3 NADP+ + Ammonium | cytosol | 1.7.1.4 | 1181755.3.1490_50.peg or 1181755.3.1491_51.peg | -
Cytochrome c nitrite reductase | 6 Ferricytochrome c + 2 H2O + Ammonium ⇌ 6 Ferrocytochrome C + 8 H+ + Nitrite | cytosol | 1.7.2.2 | A15S_RS26190 or A15S_RS12405 | -
Respiratory nitrate reductase, periplasmic (Menaquinol), periplasmatic | Menaquinol 8 [cytosol] + Nitrate [periplasm] → H2O [periplasm] + Menaquinone 8 [cytosol] + Nitrite [periplasm] | several | - | - | -
Ammonia-forming cytochrome c nitrite reductase, periplasmic (Ubiquinol), periplasmatic | 2 H+ [periplasm] + Nitrite [periplasm] + 3 Ubiquinol-8 [cytosol] → 2 H2O [periplasm] + Ammonium [periplasm] + 3 Ubiquinone-8 [cytosol] | several | - | - | -
Trimethylamine N-oxide reductase (menaquinol 8) | H+ + Menaquinol 8 + Trimethylamine N-oxide → H2O + Menaquinone 8 + trimethylamine | cytosol | 1.6.6.9 | A15S_RS06450 and A15S_RS06440 and A15S_RS06445 | -
Trimethylamine N-oxide reductase menaquinol 8 (extracellular) irreversible, periplasmatic | H+ [periplasm] + Menaquinol 8 [cytosol] + Trimethylamine N-oxide [periplasm] → H2O [periplasm] + Menaquinone 8 [cytosol] + trimethylamine [periplasm] | several | - | - | -
Trimethylamine N-oxide reductase demethylmenaquinol 8 (extracellular), periplasmatic | 2-Demethylmenaquinol 8 [cytosol] + H+ [periplasm] + Trimethylamine N-oxide [periplasm] ⇌ 2-Demethylmenaquinone 8 [cytosol] + H2O [periplasm] + trimethylamine [periplasm] | several | - | - | -
Hydrogenase (Demethylmenaquinone-8: 2 protons) | 2-Demethylmenaquinone 8 + Hydrogen → 2-Demethylmenaquinol 8 | cytosol | 1.12.99.6 | (A15S_RS06115 or A15S_RS18085) and (A15S_RS06110 or A15S_RS18100) | -
Dimethyl sulfoxide reductase (Demethylmenaquinol 8) | 2-Demethylmenaquinol 8 + Dimethyl sulfoxide → 2-Demethylmenaquinone 8 + Dimethyl sulfide + H2O | cytosol | 1.8.5.3 | A15S_RS06445 and A15S_RS06440 and A15S_RS06450 | -
NADH dehydrogenase (demethylmenaquinone-8 & 0 protons) | 2-Demethylmenaquinone 8 + H+ + NADH → 2-Demethylmenaquinol 8 + NAD+ | cytosol | 1.6.5.3 | WP_001295966.1 or A15S_RS05510 | -
Dimethyl sulfoxide reductase (2-demethylmenaquinone), periplasmatic | 2-Demethylmenaquinol 8 [cytosol] + Dimethyl sulfoxide [periplasm] → 2-Demethylmenaquinone 8 [cytosol] + Dimethyl sulfide [periplasm] + H2O [periplasm] | several | - | - | -
Trimethylamine N-oxide reductase (demethylmenaquinol 8) | 2-Demethylmenaquinol 8 + H+ + Trimethylamine N-oxide → 2-Demethylmenaquinone 8 + H2O + trimethylamine | cytosol | 1.6.6.9 | A15S_RS06450 and A15S_RS06445 and A15S_RS06440 | -
NADH dehydrogenase (ubiquinone-8 ) | H+ + NADH + Ubiquinone-8 → NAD+ + Ubiquinol-8 | cytosol | 1.6.5.3 | A15S_RS05510 or WP_001295966.1 | -
NADH dehydrogenase (ubiquinone-8 & 3.5 protons), periplasmatic | 4.5 H+ [cytosol] + NADH [cytosol] + Ubiquinone-8 [cytosol] → 3.5 H+ [periplasm] + NAD+ [cytosol] + Ubiquinol-8 [cytosol] | several | - | - | -
Nitrate reductase (Ubiquinol-8), periplasmatic | 2 H+ [cytosol] + Nitrate [cytosol] + Ubiquinol-8 [cytosol] → H2O [cytosol] + 2 H+ [periplasm] + Nitrite [cytosol] + Ubiquinone-8 [cytosol] | several | - | - | -
Respiratory nitrate reductase, periplasmic (Ubiquinol), periplasmatic | Nitrate [periplasm] + Ubiquinol-8 [cytosol] → H2O [periplasm] + Nitrite [periplasm] + Ubiquinone-8 [cytosol] | several | - | - | -
sn-glycerol 3-phosphate:quinone oxidoreductase | Glycerol 3-phosphate + Chinone ⇌ Dihydroxyacetone phosphate + Hydroquinone | cytosol | - | WP_000448156.1 | -

Genes: A15S_RS06450, A15S_RS06445, A15S_RS06440, A15S_RS06265, WP_000055976.1, A15S_RS06855, A15S_RS07985, A15S_RS13270, WP_000796345.1, A15S_RS06115, A15S_RS18085, A15S_RS06110, A15S_RS18100, WP_001295966.1, A15S_RS05510, 1181755.3.1490_50.peg, 1181755.3.1491_51.peg, A15S_RS26190, A15S_RS12405, WP_000448156.1